O-glycan degradation in Streptococcus agalactiae FSL F2 338
Subsystem of AGORA2 Streptococcus agalactiae FSL F2 338, a genome-scale metabolic model of Streptococcus agalactiae FSL F2 338, version 2.01. It holds 4 reactions and 1 gene.

1. GD1b synthase (GD1BS)
   CMP-N-acetyl-beta-neuraminate(2-) + ganglioside GM1 <=> CMP + GD1b + H+  (cytosol)
   Genes: SAG0045_RS0109105

2. GD2 synthase (GD2S)
   N-Acetyl-D-galactosaminyl-1,4-beta-N-acetylneuraminyl-2,3-alpha-D- galactosyl-1,4-beta-D-glucosylceramide + CMP-N-acetyl-beta-neuraminate(2-) <=> CMP + GD2 + H+  (cytosol)
   Genes: SAG0045_RS0109105

3. GQ1 synthase (GQ1S)
   CMP-N-acetyl-beta-neuraminate(2-) + GT1a <=> CMP + GQ1 + H+  (cytosol)
   Genes: SAG0045_RS0109105

4. GT1b synthase (GT1BS)
   CMP-N-acetyl-beta-neuraminate(2-) + N-acetylneuraminosyl-D-galactosyl-N-acetyl-D-galactosaminyl-(N-acetylneuraminosyl)-D-galactosyl-D-glucosylceramide dianion <=> CMP + GT1b + H+  (cytosol)
   Genes: SAG0045_RS0109105